1196178.3 (emmamglass/PATHGENN): Alanine, aspartate and glutamate metabolism
Organism: Listeria monocytogenes serotype 1/2a str. 98-2035
20 reactions and 29 genes.
The model file names no subsystems; reactions are grouped by the subsystem or pathway that their identifiers have in BiGG, VMH, KEGG or MetaCyc, so a group may be only a fragment of its pathway.
The model names genes by KEGG entries, such as lmo:lmo0913. These are probably homologs, not this organism's own genes.

- 4-Oxobutanoate + H2O + NADP <-> NADPH + Succinate + 2 H+ in the cytosol. Succinate-Semialdehyde Dehydrogenase (Nad(P)+) (EC 1.2.1.16, 1.2.1.79), encoded by lmo:lmo0913.
- H2O + NAD + 4-Oxobutanoate <-> NADH + Succinate + 2 H+ in the cytosol. Succinate-semialdehyde dehydrogenase (EC 1.2.1.16, 1.2.1.24), encoded by lmo:lmo0913.
- H2O + NAD + L-Alanine <-> NADH + NH3 + Pyruvate + H+ in the cytosol. L-Alanine:NAD+ oxidoreductase (deaminating) (EC 1.4.1.1), encoded by lmn:LM5578_1725.
- 2-Oxoglutarate + L-Alanine <-> Pyruvate + L-Glutamate in the cytosol. ALT (EC 2.6.1.2), encoded by lrn:CMV25_06685.
- H2O + NADP + L-Glutamate <-> 2-Oxoglutarate + NADPH + NH3 + H+ in the cytosol. Glutamate Dehydrogenase 2 (EC 1.4.1.3, 1.4.1.4), encoded by mbj:KQ51_01037 or lmn:LM5578_1933 or lmn:LM5578_1934 or lmo:lmo0560.
- 2-Oxoglutarate + L-Aspartate <-> Oxaloacetate + L-Glutamate in the cytosol. 2-oxoglutarate-glutamate aminotransferase (EC 2.6.1.1), encoded by pfu:PF0522 or lmn:LM5578_2098.
- L-Glutamate + H+ -> GABA + CO2 in the cytosol. GLUDC (EC 4.1.1.15), encoded by lmn:LM5578_0480 or lmn:LM5578_2562 or lmn:LM5578_2629.
- L-Glutamine + D-fructose-6-phosphate <-> L-Glutamate + D-Glucosamine phosphate in the cytosol. Glucosamine--Fructose-6-Phosphate Aminotransferase (Isomerizing) (EC 2.6.1.16), encoded by aar:Acear_2105 or pseg:D3H65_15160 or lmn:LM5578_0806.
- NADP + 2 L-Glutamate <-> NADPH + 2-Oxoglutarate + L-Glutamine + H+ in the cytosol. GOGAT (EC 1.4.1.13), encoded by lmn:LM5578_1933 or lmn:LM5578_1934.
- 2-Oxoglutaramate + H2O <-> NH3 + 2-Oxoglutarate in the cytosol. 2-Oxoglutaramate amidohydrolase (EC 3.5.1.-, 3.5.1.111, 3.5.1.3), encoded by cthm:CFE_0449 or lmn:LM5578_0327.
- H2O + L-Glutamine -> NH3 + L-Glutamate in the cytosol. GLUN (EC 3.5.1.2, 3.5.1.38, 6.3.5.4), encoded by lmo:lmo1835 or haxi:HAALTHF_04080n or lmo:lmo1836.
- ATP + NH3 + L-Glutamate -> ADP + Phosphate + L-Glutamine + H+ in the cytosol. Glutamate-Ammonia Ligase (EC 6.3.1.2), encoded by lmo:lmo1299.
- H2O + ATP + L-Aspartate + L-Glutamine -> PPi + AMP + L-Glutamate + 2 H+ + L-Asparagine in the cytosol. AS (EC 6.3.5.4), encoded by lmo:lmo1663.
- L-Asparagine + H2O -> L-Aspartate + NH3 in the cytosol. ASNN (EC 3.5.1.1, 3.5.1.38), encoded by lec:LGMK_02530 or lmo:lmo1940.
- H2O + O2 + L-Aspartate -> NH3 + H2O2 + Oxaloacetate in the cytosol. L-ASPARTATE-OXIDASE-RXN (EC 1.4.3.16, 1.4.3.2), encoded by lmn:LM5578_2225.
- 2-Oxosuccinamate + H2O <-> NH3 + Oxaloacetate in the cytosol. 2-Oxosuccinamate amidohydrolase (EC 3.5.1.-, 3.5.1.3), encoded by cthm:CFE_0449 or lmn:LM5578_0327.
- ATP + L-Aspartate + Citrulline -> PPi + AMP + 2 H+ + L-Argininosuccinate in the cytosol. ARGSS (EC 6.3.4.5), encoded by lmn:LM5578_2292.
- L-Argininosuccinate <-> L-Arginine + Fumarate in the cytosol. 2-(Nomega-L-arginino)succinate arginine-lyase (fumarate-forming) (EC 4.3.2.1), encoded by lmn:LM5578_2293 or cbol:CGC65_22565.
- L-Aspartate <-> NH3 + Fumarate in the cytosol. L-Aspartate ammonia-lyase (EC 3.5.1.38, 4.3.1.1), encoded by nev:NTE_00759.
- 1-Pyrroline-5-carboxylate + 2 H2O + NAD -> NADH + L-Glutamate + H+ in the cytosol. (S)-1-Pyrroline-5-Carboxylate:Nad+ Oxidoreductase (EC 1.5.1.12), no gene assigned.